A KEGG organism pathway
Organism: Sphingobium sp. MI1205 (Prokaryotes > Bacteria > Alphaproteobacteria > Sphingobium)
Projected from a reference pathway through KEGG orthologs, so not all of it need apply to this organism.

Reaction sequence 1 (genes listed for only part of it)
(1) Catechol => cis,cis-Muconate. Reaction R00817. No gene is listed for this step.
(2) cis,cis-Muconate <=> (S)-5-Oxo-2,5-dihydrofuran-2-acetate (R06989, EC 5.5.1.1). Catalysed by muconate cycloisomerase: K663_21308, K663_22008.
(3) (S)-5-Oxo-2,5-dihydrofuran-2-acetate <=> 2-Oxo-2,3-dihydrofuran-5-acetate (R06990, EC 5.3.3.4). Catalysed by muconolactone D-isomerase: K663_21303.
(4) 2-Oxo-2,3-dihydrofuran-5-acetate => 3-Oxoadipate. 2-Oxo-2,3-dihydrofuran-5-acetate + H2O <=> 3-Oxoadipate (R02991, EC 3.1.1.24). Catalysed by 3-oxoadipate enol-lactonase: K663_19938, K663_21923, K663_23003.

Further reactions
* 2-Hydroxymuconate <=> gamma-Oxalocrotonate (R03966, EC 5.3.2.6). Catalysed by 4-oxalocrotonate tautomerase: K663_05660.
* 2-Hydroxy-5-methyl-cis,cis-muconate <=> 2-Oxo-5-methyl-cis-muconate (R05389, EC 5.3.2.6). Catalysed by 4-oxalocrotonate tautomerase: K663_05660.
* trans-Cinnamate => cis-3-(3-Carboxyethenyl)-3,5-cyclohexadiene-1,2-diol. trans-Cinnamate + Oxygen + NADH + H+ <=> cis-3-(3-Carboxyethenyl)-3,5-cyclohexadiene-1,2-diol + NAD+ (R06783, EC 1.14.12.19). Catalysed by 3-phenylpropionate/trans-cinnamate dioxygenase ferredoxin reductase component: K663_06390; 3-phenylpropionate/trans-cinnamate dioxygenase ferredoxin component: K663_17211, K663_20493.
* 4-Methylbenzyl alcohol => p-Tolualdehyde. 4-Methylbenzyl alcohol + NAD+ <=> p-Tolualdehyde + NADH + H+ (R05282, EC 1.1.1.90). Catalysed by aryl-alcohol dehydrogenase: K663_19833.
* 2-Methylbenzyl alcohol => 2-Methylbenzaldehyde. 2-Methylbenzyl alcohol + NAD+ <=> 2-Methylbenzaldehyde + NADH + H+ (R05348, EC 1.1.1.90). Catalysed by aryl-alcohol dehydrogenase: K663_19833.
* 3-Methylbenzyl alcohol => 3-Methylbenzaldehyde. 3-Methylbenzyl alcohol + NAD+ <=> 3-Methylbenzaldehyde + NADH + H+ (R05347, EC 1.1.1.90). Catalysed by aryl-alcohol dehydrogenase: K663_19833.
* Benzyl alcohol => Benzaldehyde. Benzyl alcohol + NAD+ <=> Benzaldehyde + NADH + H+ (R01763, EC 1.1.1.90). Catalysed by aryl-alcohol dehydrogenase: K663_19833.
* 2-Hydroxycyclohexane-1-carbonyl-CoA => 2-Oxocyclohexane-1-carbonyl-CoA. 2-Hydroxycyclohexane-1-carbonyl-CoA + NAD+ <=> 2-Oxocyclohexane-1-carbonyl-CoA + NADH + H+ (R05582, EC 1.1.1.-). Catalysed by 2-hydroxycyclohexanecarboxyl-CoA dehydrogenase: K663_16325, K663_18076.
* 3-Methyl-cis,cis-hexadienedioate <=> 3-Methylmuconolactone (R09229, EC 5.5.1.1). Catalysed by muconate cycloisomerase: K663_21308, K663_22008.
* epsilon-Caprolactone => 6-Hydroxyhexanoic acid. epsilon-Caprolactone + H2O <=> 6-Hydroxyhexanoic acid (R03751, EC 3.1.1.83). Catalysed by epsilon-lactone hydrolase: K663_04110, K663_09620, K663_18136.
* 2,6-Dichlorohydroquinone => 2-Chloromaleylacetate. 2,6-Dichlorohydroquinone + Oxygen + H2O <=> 2-Chloromaleylacetate + Hydrochloric acid (R05408, EC 1.13.11.-). Catalysed by 2,6-dichloro-p-hydroquinone 1,2-dioxygenase: K663_19888.
* 2-Chloromaleylacetate => 2-Maleylacetate. 2-Chloromaleylacetate + NADH <=> 2-Maleylacetate + NAD+ + Cl- (R05355, EC 1.3.1.32). Catalysed by maleylacetate reductase: K663_19898, K663_21328, K663_22003.
* (4R,7R)-4-Isopropenyl-7-methyl-2-oxo-oxepanone => (3R)-6-Hydroxy-3-isopropenyl-heptanoate. (4R,7R)-4-Isopropenyl-7-methyl-2-oxo-oxepanone + H2O <=> (3R)-6-Hydroxy-3-isopropenyl-heptanoate (R06390, EC 3.1.1.83). Catalysed by epsilon-lactone hydrolase: K663_04110, K663_09620, K663_18136.
* Phenylpropanoate => cis-3-(Carboxy-ethyl)-3,5-cyclo-hexadiene-1,2-diol. Phenylpropanoate + Oxygen + NADH + H+ <=> cis-3-(Carboxy-ethyl)-3,5-cyclo-hexadiene-1,2-diol + NAD+ (R06782, EC 1.14.12.19). Catalysed by 3-phenylpropionate/trans-cinnamate dioxygenase ferredoxin reductase component: K663_06390; 3-phenylpropionate/trans-cinnamate dioxygenase ferredoxin component: K663_17211, K663_20493.
* 1-Hydroxymethylnaphthalene => 1-Naphthaldehyde. 1-Hydroxymethylnaphthalene + NAD+ <=> 1-Naphthaldehyde + NADH + H+ (R06917, EC 1.1.1.1). Catalysed by S-(hydroxymethyl)glutathione dehydrogenase / alcohol dehydrogenase: K663_00335; alcohol dehydrogenase, propanol-preferring: K663_04995, K663_08735, K663_19388.
* (2-Naphthyl)methanol => 2-Naphthaldehyde. (2-Naphthyl)methanol + NAD+ <=> 2-Naphthaldehyde + NADH + H+ (R06927, EC 1.1.1.1). Catalysed by S-(hydroxymethyl)glutathione dehydrogenase / alcohol dehydrogenase: K663_00335; alcohol dehydrogenase, propanol-preferring: K663_04995, K663_08735, K663_19388.
* 2-Bromomaleylacetate => 2-Maleylacetate. 2-Bromomaleylacetate + NADH + H+ <=> 2-Maleylacetate + NAD+ + Bromide (R07781, EC 1.3.1.32). Catalysed by maleylacetate reductase: K663_19898, K663_21328, K663_22003.

This pathway is Degradation of aromatic compounds - Sphingobium sp. MI1205.
KEGG pathway spmi01220
Class: Pathway map
